One subsystem of KBase model GCF_001559115.1, a genome-scale metabolic model of Staphylococcus simulans: 12 reactions and 14 genes.
The model file names no subsystems; reactions are grouped by the subsystem or pathway that their identifiers have in BiGG, VMH, KEGG or MetaCyc, so a group may be only a fragment of its pathway.

1. (S)-lactaldehyde:NAD+ oxidoreductase, EC 1.2.1.-, 1.2.1.21, 1.2.1.22
   H2O + NAD + L-Lactaldehyde <-> NADH + 2 H+ + L-Lactate  (cytosol)
   Genes: AL483_RS11860

2. (S)-Lactate:ferricytochrome-c 2-oxidoreductase, EC 1.1.2.3
   2 Cytochrome c3+ + L-Lactate <-> Pyruvate + 2 H+ + 2 Cytochrome c2+  (cytosol)
   Genes: AL483_RS08125 and AL483_RS03120

3. (R)-Lactate:ferricytochrome-c 2-oxidoreductase, EC 1.1.2.4
   2 Cytochrome c3+ + D-Lactate <-> Pyruvate + 2 H+ + 2 Cytochrome c2+  (cytosol)
   Genes: AL483_RS12520 and AL483_RS11765

4. (R)-Lactate:NAD+ oxidoreductase, EC 1.1.1.28
   NAD + D-Lactate <-> NADH + Pyruvate + H+  (cytosol)
   Genes: AL483_RS12520 and AL483_RS11765

5. ATP:pyruvate,phosphate phosphotransferase, EC 2.7.9.1
   ATP + Phosphate + Pyruvate <-> PPi + AMP + Phosphoenolpyruvate + 2 H+  (cytosol)
   Genes: AL483_RS01365

6. Acetyl-CoA:formate C-acetyltransferase, EC 2.3.1.54
   Acetyl-CoA + Formate <-> CoA + Pyruvate  (cytosol)
   Genes: AL483_RS12320 or AL483_RS12325

7. Acetyl phosphate phosphohydrolase, EC 3.6.1.7
   H2O + Acetylphosphate -> Phosphate + Acetate + H+  (cytosol)
   Genes: AL483_RS04700

8. (R)-S-Lactoylglutathione hydrolase, EC 3.1.2.6
   H2O + (R)-S-Lactoylglutathione -> GSH + H+ + D-Lactate  (cytosol)
   Genes: AL483_RS04090

9. (R)-S-Lactoylglutathione methylglyoxal-lyase (isomerizing), EC 4.4.1.5
   (R)-S-Lactoylglutathione <-> GSH + 2-Oxopropanal  (cytosol)
   Genes: AL483_RS06095

10. acetyl-CoA:glyoxylate C-acetyltransferase (thioester-hydrolysing, carboxymethyl-forming), EC 2.3.3.9, 4.1.3.2
   H2O + Acetyl-CoA + Glyoxalate -> CoA + H+ + L-Malate  (cytosol)

11. (S)-Malate:(acceptor) oxidoreductase, EC 1.1.5.4
   FAD + H+ + L-Malate <-> Oxaloacetate + FADH2  (cytosol)
   Genes: AL483_RS11085 and AL483_RS00500

12. (S)-Malate:NADP+ oxidoreductase(oxaloacetate-decarboxylating), EC 1.1.1.40
   NADP + L-Malate -> NADPH + CO2 + Pyruvate  (cytosol)
   Genes: AL483_RS03415

Subsystem: Pyruvate metabolism